iMS837_ALA_glucose (SBGlab/GEM-Synechococcus-elongatus-PCC-7942-iMS837): genome-scale metabolic model of Synechococcus elongatus PCC 7942 = FACHB-805
File iMS837_ALA_glucose.xml in the GitHub repository SBGlab/GEM-Synechococcus-elongatus-PCC-7942-iMS837.

The model has 752 reactions, 835 metabolites and 723 genes. Metabolites by compartment: cytosol 699, periplasm 61, extracellular space 51, carboxysome 8, thylakoid membrane 8, thylakoid lumen 6, cytosolic membrane 2.
The model file names no subsystems; reactions are grouped by the subsystem or pathway that their identifiers have in BiGG, VMH, KEGG or MetaCyc, so a group may be only a fragment of its pathway.

Subsystems (reactions, genes):
- Cofactor and Prosthetic Group Biosynthesis: 89, 83
- Cell Envelope Biosynthesis: 56, 22
- Photosynthesis/respiration: 39, 103
- Exchange and demand reactions: 39, 0
- Reactions with no subsystem: 32, 43
- Murein Recycling: 27, 21
- Nucleotide Salvage Pathway: 25, 14
- Purine and Pyrimidine Biosynthesis: 22, 23
- Porphyrin and chlorophyll metabolism: 19, 19
- Tyrosine, Tryptophan, and Phenylalanine Metabolism: 19, 19
- tRNA charging: 19, 24
- Transport, Outer Membrane Porin: 16, 1
- Arginine and proline metabolism: 15, 17
- Alternate Carbon Metabolism: 15, 16
- Glycolysis / Gluconeogenesis: 15, 23
- Galactoglycerolipid metabolism: 14, 4
- Lipopolysaccharide/O-antigen Biosynthesis: 12, 21
- Pentose phosphate pathway: 12, 11
- Transport, Inner Membrane: 12, 28
- Phosphoglycerolipid metabolism: 12, 5
- Carotenoid biosynthesis: 11, 8
- Transport: 11, 33
- Histidine metabolism: 10, 9
- Valine, leucine, and isoleucine metabolism: 9, 5
- Intracellular demand: 9, 0
- Inorganic Ion Transport and Metabolism: 8, 29
- Cofactor biosynthesis: Thiamine (B1): 8, 8
- Murein Biosynthesis: 8, 6
- Cysteine Metabolism: 7, 13
- Fatty acid biosynthesis: 7, 4
- Folate Metabolism: 6, 7
- Transport: carboxyzome: 6, 0
- Glycerophospholipid metabolism: 6, 5
- Citric Acid Cycle: 5, 4
- Alanine and Aspartate Metabolism: 5, 8
- Threonine and Lysine Metabolism: 5, 6
- Glycine and Serine Metabolism: 5, 5
- Amino Acid Metabolism: 5, 6
- Methionine Metabolism: 5, 6
- Pyruvate metabolism: 4, 3
- Cofactor biosynthesis: Vitamin B12: 4, 5
- Lipopolysaccharide Biosynthesis / Recycling: 4, 5
- Fatty acid synthesis: 4, 1
- Starch and sucrose metabolism: 4, 5
- Plastoquinol biosynthesis: 3, 6
- Glycogen and sucrose metabolism: 3, 2
- Photorespiration/Glyoxylate Degredation: 3, 3
- Transport: Thylakoid Membrane: 3, 0
- Vitamins and Cofactor Biosynthesis: 3, 2
- Terpenoid Biosynthesis: 3, 4
- Membrane Lipid Metabolism: 3, 6
- Amino acid metabolism: Valine, Leucine and Isoleucine biosynthesis: 3, 3
- Calvin cycle/Pentose phosphate pathway: 3, 11
- Glutathione metabolism: 3, 4
- Amino acid metabolism: Lysine biosynthesis: 2, 2
- Polyamine metabolism: 2, 2
- Cofactor biosynthesis: Folate biosynthesis: 2, 2
- Respiration: 2, 1
- Glyoxylate Metabolism: 2, 5
- Fructose and mannose metabolism: 2, 5
- Cofactor biosynthesis: Riboflavin biosynthesis: 2, 3
- Biomass and maintenance functions: 2, 0
- Amino acid metabolism: Alanine, Aspartate and Glutamate metabolism: 2, 2
- Photosynthesis: 2, 11
- Anaplerotic Reactions: 2, 2
- Nucleotides: 2, 3
- Riboflavin metabolism: 2, 2
- Valine, leucine and isoleucine biosynthesis: 2, 1
- Pyrimidine metabolism: 2, 2
- Oxidative Phosphorylation: 2, 4
- ROS Detoxification: 2, 3
- Nitrogen metabolism: 2, 2
- Glutamate metabolism: 1, 3
- Cofactor and Prosthetic Group Biosynthesis, Porphyrin and Chlorophyll Metabolism: 1, 2
- Phylloquinone biosynthesis: 1, 2
- Glycolysis/Gluconeogensis/Butanoate metabolism: 1, 2
- NAD Metabolism: 1, 1
- CoA Biosynthesis: 1, 1
- Energy Metabolism: 1, 9
- Glyoxylate and dicarboxylate metabolism: 1, 0
- Folate biosynthesis: 1, 1
- Vitamin B12 metabolism: 1, 1
- Cholesterol metabolism: 1, 1
- Pyruvate metabolism/TCA Reactions: 1, 1
- Terpenoid backbone biosynthesis: 1, 1
- Membrane bioenergetics: 1, 1
- Phenylalanine, tyrosine and tryptophan biosynthesis: 1, 2
- Transport, Outer Membrane: 1, 0
- Cofactor biosynthesis: Biotin biosynthesis: 1, 7
- Biotin metabolism: 1, 1
- Cofactor biosynthesis: Lipoate biosynthesis: 1, 3
- Glycerolipid metabolism: 1, 2
- Metabolism of other amino acids: Glutathione metabolism: 1, 1

Biomass reaction Biomass: protein: 18.0398 GTP + 27.0597 H2O + 9.0199 ATP + 0.5465 L-Glutamyl-tRNA(Glu) + 0.502 L-Glutaminyl-tRNA(Gln) + 0.2633 L-Tyrosyl-tRNA(Tyr) + 0.177 L-Methionyl-tRNA + 0.5238 L-Seryl-tRNA(Ser) + 0.6663 Glycyl-tRNA(Gly) + 0.463 L-Prolyl-tRNA(Pro) + 0.0899 L-Cysteinyl-tRNA(Cys) + 0.4548 L-Arginyl-tRNA(Arg) + 0.1398 L-Tryptophanyl-tRNA(Trp) + 0.3622 L-Phenylalanyl-tRNA(Phe) + 0.1679 L-Histidyl-tRNA(His) + 0.3658 L-Asparaginyl-tRNA(Asn) + 0.4539 L-Aspartyl-tRNA(Asp) + 0.4957 L-Threonyl-tRNA(Thr) + 1.0294 L-Leucyl-tRNA + 0.5665 L-Isoleucyl-tRNA(Ile) + 0.3777 L-Lysyl-tRNA + 0.7662 L-Alanyl-tRNA(Ala) + 0.6082 L-Valyl-tRNA(Val) => 18.0398 GDP + Protein component of biomass + 27.0597 Orthophosphate + 0.5465 tRNA(Glu) + 9.0199 ADP + 36.0797 H+ + 0.502 tRNA(Gln) + 0.2633 tRNA(Tyr) + 0.177 tRNA(Met) + 0.5238 tRNA(Ser) + 0.6663 tRNA(Gly) + 0.463 tRNA(Pro) + 0.0899 tRNA(Cys) + 0.4548 tRNA(Arg) + 0.1398 tRNA(Trp) + 0.3622 tRNA(Phe) + 0.1679 tRNA(His) + 0.3658 tRNA(Asn) + 0.4539 tRNA(Asp) + 0.4957 tRNA(Thr) + 1.0294 tRNA(Leu) + 0.5665 tRNA(Ile) + 0.3777 tRNA(Lys) + 0.7662 tRNA(Ala) + 0.6082 tRNA(Val)

Biomass reaction Non-growth associated maintenance: PSII D1 protein repair: 720 GTP [cytosol] + 1080 H2O [cytosol] + 360 ATP [cytosol] + Damaged PSII D1 protein [thylakoid membrane] => 720 GDP [cytosol] + 1080 Orthophosphate [cytosol] + 360 ADP [cytosol] + 1080 H+ [cytosol] + PSII D1 protein [thylakoid membrane]